# Cardiolipin Biosynthesis CL(18:4(6Z,9Z,12Z,15Z)/22:6(4Z,7Z,10Z,13Z,16Z,19Z)/20:3(11Z,14Z,17Z)/20:4(5Z,8Z,11Z,14Z)) (SMP0255975)

Organism: Homo sapiens
Category: Metabolite Pathway / Metabolic

## Summary
Cardiolipin (CL) is an important component of the inner mitochondrial membrane where it constitutes about 20% of the total lipid composition. It is essential for the optimal function of numerous enzymes that are involved in mitochondrial energy metabolism (Wikipedia). Cardiolipin biosynthesis occurs mainly in the mitochondria, but there also exists an alternative synthesis route for CDP-diacylglycerol that takes place in the endoplasmic reticulum. This second route may supplement this pathway. All membrane-localized enzymes are coloured dark green in the image. First, dihydroxyacetone phosphate (or glycerone phosphate) from glycolysis is used by the cytosolic enzyme glycerol-3-phosphate dehydrogenase [NAD(+)] to synthesize sn-glycerol 3-phosphate. Second, the mitochondrial outer membrane enzyme glycerol-3-phosphate acyltransferase esterifies an acyl-group to the sn-1 position of sn-glycerol 3-phosphate to form 1-acyl-sn-glycerol 3-phosphate (lysophosphatidic acid or LPA). Third, the enzyme 1-acyl-sn-glycerol-3-phosphate acyltransferase converts LPA into phosphatidic acid (PA or 1,2-diacyl-sn-glycerol 3-phosphate) by esterifying an acyl-group to the sn-2 position of the glycerol backbone. PA is then transferred to the inner mitochondrial membrane to continue cardiolipin synthesis. Fourth, magnesium-dependent phosphatidate cytidylyltransferase catalyzes the conversion of PA into CDP-diacylglycerol. Fifth, CDP-diacylglycerol--glycerol-3-phosphate 3-phosphatidyltransferase synthesizes phosphatidylglycerophosphate (PGP). Sixth, phosphatidylglycerophosphatase and protein-tyrosine phosphatase dephosphorylates PGP to form phosphatidylglycerol (PG). Last, cardiolipin synthase catalyzes the synthesis of cardiolipin by transferring a phosphatidyl group from a second CDP-diacylglycerol to PG. It requires a divalent metal cation cofactor.

## Reactions among these elements
1. Dihydroxyacetone phosphate + NADH => Glycerol 3-phosphate + NAD; catalysed by Glycerol-3-phosphate dehydrogenase [NAD(+)], cytoplasmic (GPD1)
2. Stearidonoyl-CoA + Glycerol 3-phosphate => Coenzyme A + LysoPA(18:4(6Z,9Z,12Z,15Z)/0:0); catalysed by Glycerol-3-phosphate acyltransferase (GPAM)
3. LysoPA(18:4(6Z,9Z,12Z,15Z)/0:0) + Docosahexaenoyl-CoA => Coenzyme A + PA(18:4(6Z,9Z,12Z,15Z)/22:6(4Z,7Z,10Z,13Z,16Z,19Z)); catalysed by 1-Acyl-sn-glycerol-3-phosphate acyltransferase epsilon

## Proteins
Glycerol-3-phosphate dehydrogenase [NAD(+)], cytoplasmic (GPD1, P21695); 1-Acyl-sn-glycerol-3-phosphate acyltransferase epsilon (AGPAT5, Q9NUQ2); Phosphatidate cytidylyltransferase 2 (CDS2, O95674); CDP-diacylglycerol--glycerol-3-phosphate 3-phosphatidyltransferase, mitochondrial (PGS1, Q32NB8); Phosphatidylglycerophosphatase and protein-tyrosine phosphatase 1 (PTPMT1, Q8WUK0); Cardiolipin synthase (CRLS1, Q9UJA2); Glycerol-3-phosphate acyltransferase

## Genes in the diagram
GPAM

## Metabolites
Coenzyme A; Cytidine monophosphate; Cytidine triphosphate; Dihydroxyacetone phosphate; Docosahexaenoyl-CoA; Glycerol 3-phosphate; Hydrogen Ion; LysoPA(18:4(6Z,9Z,12Z,15Z)/0:0); NAD; NADH; PA(18:4(6Z,9Z,12Z,15Z)/22:6(4Z,7Z,10Z,13Z,16Z,19Z)); PG(16:0/16:0); Phosphate; Pyrophosphate; Stearidonoyl-CoA; Water

## References
PMID 16678169, PMID 21173190, PMID 22409430, PMID 18238778, PMID 24549054, PMID 7772607, PMID 14702039, PMID 17974005